One subsystem of bin26.mdl (vicru93/Community-scale-metabolic-modelling-in-AD), a genome-scale metabolic model of an organism or community that the file does not name: 11 reactions and 10 genes.
The model file names no subsystems; reactions are grouped by the subsystem or pathway that their identifiers have in BiGG, VMH, KEGG or MetaCyc, so a group may be only a fragment of its pathway.

1. ATP:pantothenate 4'-phosphotransferase, EC 2.7.1.33
   ATP + PAN → ADP + H+ + 4-phosphopantothenate  (cytosol)
   Genes: bin26.fa_assembly.RAST.CDS.54 and bin26.fa_assembly.RAST.CDS.54_mRNA

2. (R)-4'-Phosphopantothenate:L-cysteine ligase, EC 6.3.2.5
   CTP + L-Cysteine + 4-phosphopantothenate → PPi + CMP + 2 H+ + (R)-4'-Phosphopantothenoyl-L-cysteine  (cytosol)
   Genes: bin26.fa_assembly.RAST.CDS.56

3. N-[(R)-4'-Phosphopantothenoyl]-L-cysteine carboxy-lyase, EC 4.1.1.36
   H+ + (R)-4'-Phosphopantothenoyl-L-cysteine → CO2 + Phosphopantetheine  (cytosol)
   Genes: bin26.fa_assembly.RAST.CDS.56

4. ATP:pantetheine-4'-phosphate adenylyltransferase, EC 2.7.7.3
   ATP + Phosphopantetheine → PPi + Dephospho-CoA  (cytosol)
   Genes: bin26.fa_assembly.RAST.CDS.909_mRNA and bin26.fa_assembly.RAST.CDS.909

5. ATP:dephospho-CoA 3'-phosphotransferase, EC 2.7.1.24
   ATP + Dephospho-CoA → ADP + CoA + H+  (cytosol)
   Genes: bin26.fa_assembly.RAST.CDS.427_mRNA and bin26.fa_assembly.RAST.CDS.427

6. (R)-4'-Phosphopantothenate:L-cysteine ligase, EC 6.3.2.5, 6.3.2.51
   ATP + L-Cysteine + 4-phosphopantothenate → PPi + AMP + 2 H+ + (R)-4'-Phosphopantothenoyl-L-cysteine  (cytosol)
   Genes: bin26.fa_assembly.RAST.CDS.56

7. ATP:pantothenate 4'-phosphotransferase, EC 2.7.1.33
   ATP + N-Pantothenoylcysteine → ADP + H+ + (R)-4'-Phosphopantothenoyl-L-cysteine  (cytosol)
   Genes: bin26.fa_assembly.RAST.CDS.54 and bin26.fa_assembly.RAST.CDS.54_mRNA

8. ATP:pantothenate 4'-phosphotransferase, EC 2.7.1.33, 2.7.1.34
   ATP + Pantetheine → ADP + H+ + Phosphopantetheine  (cytosol)
   Genes: bin26.fa_assembly.RAST.CDS.54 and bin26.fa_assembly.RAST.CDS.54_mRNA

9. 2,3-Dihydroxy-3-methylbutanoate:NADP+ oxidoreductase (isomerizing), EC 1.1.1.86
   NADPH + H+ + ALCTT ⇌ NADP + 2,3-Dihydroxy-isovalerate  (cytosol)
   Genes: bin26.fa_assembly.RAST.CDS.1852

10. 2,3-Dihydroxy-3-methylbutanoate hydro-lyase, EC 4.2.1.9
   2,3-Dihydroxy-isovalerate → H2O + 3-Methyl-2-oxobutanoate  (cytosol)
   Genes: bin26.fa_assembly.RAST.CDS.207_mRNA and bin26.fa_assembly.RAST.CDS.207

11. CoA:apo-[acyl-carrier-protein] pantetheinephosphotransferase, EC 2.7.8.-, 2.7.8.7
   CoA + apo-ACP → Adenosine 3-5-bisphosphate + ACP  (cytosol)

Genes: bin26.fa_assembly.RAST.CDS.56, bin26.fa_assembly.RAST.CDS.207_mRNA, bin26.fa_assembly.RAST.CDS.207, bin26.fa_assembly.RAST.CDS.427_mRNA, bin26.fa_assembly.RAST.CDS.427, bin26.fa_assembly.RAST.CDS.909_mRNA, bin26.fa_assembly.RAST.CDS.909, bin26.fa_assembly.RAST.CDS.54, bin26.fa_assembly.RAST.CDS.54_mRNA, bin26.fa_assembly.RAST.CDS.1852

Subsystem: Pantothenate and CoA biosynthesis